One subsystem of ecModel_batch (SysBioChalmers/EnzymeConstrained_humanModels), a genome-scale metabolic model of Homo sapiens: 48 reactions and 11 genes.

- apo-[ACP] [cytosol] + CoA [cytosol] + 9.9206e-05 prot_Q9NRN7 [extracellular] -> [ACP] [cytosol] + PAP [cytosol]. (No1), encoded by AASDHPPT.
- ATP + pantetheine -> pmet_HMR_4715 in the mitochondria. (arm), encoded by PANK3 or PANK2 or PANK1 or PANK4.
- 0.00013103 prot_Q9H999 [extracellular] + pmet_HMR_4715 [mitochondria] -> ADP [mitochondria] + H+ [mitochondria] + phosphopantetheine [mitochondria]. (No1), encoded by PANK3.
- ATP [mitochondria] + H+ [mitochondria] + phosphopantetheine [mitochondria] + 6.109e-05 prot_Q13057 [extracellular] -> dephospho-CoA [mitochondria] + PPi [mitochondria]. (No1), encoded by COASY.
- ATP [mitochondria] + dephospho-CoA [mitochondria] + 6.109e-05 prot_Q13057 [extracellular] -> ADP [mitochondria] + CoA [mitochondria] + H+ [mitochondria]. (No1), encoded by COASY.
- 0.00013103 prot_Q9BZ23 [extracellular] + pmet_HMR_4715 [mitochondria] -> ADP [mitochondria] + H+ [mitochondria] + phosphopantetheine [mitochondria]. (No2), encoded by PANK2.
- 0.00013103 prot_Q8TE04 [extracellular] + pmet_HMR_4715 [mitochondria] -> ADP [mitochondria] + H+ [mitochondria] + phosphopantetheine [mitochondria]. (No3), encoded by PANK1.
- 0.00013103 prot_Q9NVE7 [extracellular] + pmet_HMR_4715 [mitochondria] -> ADP [mitochondria] + H+ [mitochondria] + phosphopantetheine [mitochondria]. (No4), encoded by PANK4.
- CoA [lysosome] + H2O [lysosome] + 1.1574e-06 prot_P11117 [extracellular] -> dephospho-CoA [lysosome] + Pi [lysosome]. (No1), encoded by ACP2.
- ATP [cytosol] + dephospho-CoA [cytosol] + 6.109e-05 prot_Q13057 [extracellular] -> ADP [cytosol] + CoA [cytosol] + H+ [cytosol]. (No1), encoded by COASY.
- ATP + pantetheine -> pmet_HMR_4714 in the cytosol. (arm), encoded by PANK3 or PANK2 or PANK1 or PANK4.
- pmet_HMR_4714 [cytosol] + 0.00013103 prot_Q9H999 [extracellular] -> ADP [cytosol] + H+ [cytosol] + phosphopantetheine [cytosol]. (No1), encoded by PANK3.
- ATP [cytosol] + H+ [cytosol] + phosphopantetheine [cytosol] + 6.109e-05 prot_Q13057 [extracellular] -> dephospho-CoA [cytosol] + PPi [cytosol]. (No1), encoded by COASY.
- dephospho-CoA [cytosol] + PPi [cytosol] + 5.7238e-05 prot_Q13057 [extracellular] -> ATP [cytosol] + H+ [cytosol] + phosphopantetheine [cytosol]. (reversible) (No1), encoded by COASY.
- pmet_HMR_4714 [cytosol] + 0.00013103 prot_Q9BZ23 [extracellular] -> ADP [cytosol] + H+ [cytosol] + phosphopantetheine [cytosol]. (No2), encoded by PANK2.
- pmet_HMR_4714 [cytosol] + 0.00013103 prot_Q8TE04 [extracellular] -> ADP [cytosol] + H+ [cytosol] + phosphopantetheine [cytosol]. (No3), encoded by PANK1.
- pmet_HMR_4714 [cytosol] + 0.00013103 prot_Q9NVE7 [extracellular] -> ADP [cytosol] + H+ [cytosol] + phosphopantetheine [cytosol]. (No4), encoded by PANK4.
- H+ [cytosol] + N-pantothenoylcysteine [cytosol] + 2.1044e-05 prot_Q92947 [extracellular] -> CO2 [cytosol] + pantetheine [cytosol]. (No1), encoded by GCDH.
- H2O [cytosol] + pantetheine [cytosol] + 1.6534e-05 prot_O95497 [extracellular] -> cysteamine [cytosol] + pantothenate [cytosol]. (No1), encoded by VNN1.
- cysteamine [cytosol] + pantothenate [cytosol] + 1.6534e-05 prot_O95497 [extracellular] -> H2O [cytosol] + pantetheine [cytosol]. (reversible) (No1), encoded by VNN1.
- ATP + pantothenate -> pmet_HMR_4718 in the cytosol. (arm), encoded by PANK3 or PANK2 or PANK1 or PANK4.
- 0.00013103 prot_Q9H999 [extracellular] + pmet_HMR_4718 [cytosol] -> ADP [cytosol] + D-4-phosphopantothenate [cytosol] + H+ [cytosol]. (No1), encoded by PANK3.
- CTP [cytosol] + cysteine [cytosol] + D-4-phosphopantothenate [cytosol] + 0.00052411 prot_Q9HAB8 [extracellular] -> (R)-4-phosphopantothenoyl-cysteine [cytosol] + CMP [cytosol] + H+ [cytosol] + PPi [cytosol]. (No1), encoded by PPCS.
- (R)-4-phosphopantothenoyl-cysteine [cytosol] + H+ [cytosol] + 9.5785e-05 prot_Q96CD2 [extracellular] -> CO2 [cytosol] + phosphopantetheine [cytosol]. (No1), encoded by PPCDC.
- (R)-4-phosphopantothenoyl-cysteine + ADP + H+ -> pmet_HMR_4730 in the cytosol. (arm), encoded by PANK3 or PANK2 or PANK1 or PANK4.
- 1.0927 prot_Q9H999 [extracellular] + pmet_HMR_4730 [cytosol] -> ATP [cytosol] + N-pantothenoylcysteine [cytosol]. (No1), encoded by PANK3.
- ATP + N-pantothenoylcysteine -> pmet_HMR_4730_REV in the cytosol. (reversible) (arm), encoded by PANK3 or PANK2 or PANK1 or PANK4.
- 0.00013103 prot_Q9H999 [extracellular] + pmet_HMR_4730_REV [cytosol] -> (R)-4-phosphopantothenoyl-cysteine [cytosol] + ADP [cytosol] + H+ [cytosol]. (reversible) (No1), encoded by PANK3.
- 0.00013103 prot_Q9BZ23 [extracellular] + pmet_HMR_4730_REV [cytosol] -> (R)-4-phosphopantothenoyl-cysteine [cytosol] + ADP [cytosol] + H+ [cytosol]. (reversible) (No2), encoded by PANK2.
- 0.00013103 prot_Q8TE04 [extracellular] + pmet_HMR_4730_REV [cytosol] -> (R)-4-phosphopantothenoyl-cysteine [cytosol] + ADP [cytosol] + H+ [cytosol]. (reversible) (No3), encoded by PANK1.
- 0.00013103 prot_Q9NVE7 [extracellular] + pmet_HMR_4730_REV [cytosol] -> (R)-4-phosphopantothenoyl-cysteine [cytosol] + ADP [cytosol] + H+ [cytosol]. (reversible) (No4), encoded by PANK4.
- 1.0927 prot_Q9BZ23 [extracellular] + pmet_HMR_4730 [cytosol] -> ATP [cytosol] + N-pantothenoylcysteine [cytosol]. (No2), encoded by PANK2.
- 1.0927 prot_Q8TE04 [extracellular] + pmet_HMR_4730 [cytosol] -> ATP [cytosol] + N-pantothenoylcysteine [cytosol]. (No3), encoded by PANK1.
- 1.0927 prot_Q9NVE7 [extracellular] + pmet_HMR_4730 [cytosol] -> ATP [cytosol] + N-pantothenoylcysteine [cytosol]. (No4), encoded by PANK4.
- 0.00013103 prot_Q9BZ23 [extracellular] + pmet_HMR_4718 [cytosol] -> ADP [cytosol] + D-4-phosphopantothenate [cytosol] + H+ [cytosol]. (No2), encoded by PANK2.
- 0.00013103 prot_Q8TE04 [extracellular] + pmet_HMR_4718 [cytosol] -> ADP [cytosol] + D-4-phosphopantothenate [cytosol] + H+ [cytosol]. (No3), encoded by PANK1.
- 0.00013103 prot_Q9NVE7 [extracellular] + pmet_HMR_4718 [cytosol] -> ADP [cytosol] + D-4-phosphopantothenate [cytosol] + H+ [cytosol]. (No4), encoded by PANK4.
- (R)-4-phosphopantothenoyl-cysteine + ADP + H+ -> pmet_HMR_4731 in the mitochondria. (arm), encoded by PANK3 or PANK2 or PANK1 or PANK4.
- 1.0927 prot_Q9H999 [extracellular] + pmet_HMR_4731 [mitochondria] -> ATP [mitochondria] + N-pantothenoylcysteine [mitochondria]. (No1), encoded by PANK3.
- ATP + N-pantothenoylcysteine -> pmet_HMR_4731_REV in the mitochondria. (reversible) (arm), encoded by PANK3 or PANK2 or PANK1 or PANK4.
- 0.00013103 prot_Q9H999 [extracellular] + pmet_HMR_4731_REV [mitochondria] -> (R)-4-phosphopantothenoyl-cysteine [mitochondria] + ADP [mitochondria] + H+ [mitochondria]. (reversible) (No1), encoded by PANK3.
- (R)-4-phosphopantothenoyl-cysteine [mitochondria] + H+ [mitochondria] + 9.5785e-05 prot_Q96CD2 [extracellular] -> CO2 [mitochondria] + phosphopantetheine [mitochondria]. (No1), encoded by PPCDC.
- 0.00013103 prot_Q9BZ23 [extracellular] + pmet_HMR_4731_REV [mitochondria] -> (R)-4-phosphopantothenoyl-cysteine [mitochondria] + ADP [mitochondria] + H+ [mitochondria]. (reversible) (No2), encoded by PANK2.
- 0.00013103 prot_Q8TE04 [extracellular] + pmet_HMR_4731_REV [mitochondria] -> (R)-4-phosphopantothenoyl-cysteine [mitochondria] + ADP [mitochondria] + H+ [mitochondria]. (reversible) (No3), encoded by PANK1.
- 0.00013103 prot_Q9NVE7 [extracellular] + pmet_HMR_4731_REV [mitochondria] -> (R)-4-phosphopantothenoyl-cysteine [mitochondria] + ADP [mitochondria] + H+ [mitochondria]. (reversible) (No4), encoded by PANK4.
- 1.0927 prot_Q9BZ23 [extracellular] + pmet_HMR_4731 [mitochondria] -> ATP [mitochondria] + N-pantothenoylcysteine [mitochondria]. (No2), encoded by PANK2.
- 1.0927 prot_Q8TE04 [extracellular] + pmet_HMR_4731 [mitochondria] -> ATP [mitochondria] + N-pantothenoylcysteine [mitochondria]. (No3), encoded by PANK1.
- 1.0927 prot_Q9NVE7 [extracellular] + pmet_HMR_4731 [mitochondria] -> ATP [mitochondria] + N-pantothenoylcysteine [mitochondria]. (No4), encoded by PANK4.

Subsystem: Pantothenate and CoA biosynthesis